Transport, Inner Membrane in an organism or community that the file does not name (part 1 of 2)
Subsystem of 23973 (SBRG/Pseudomonas_putida_GEMs), a genome-scale metabolic model of an organism or community that the file does not name. It holds 297 reactions and 260 genes.
The model file names no subsystems; reactions are grouped by the subsystem or pathway that their identifiers have in BiGG, VMH, KEGG or MetaCyc, so a group may be only a fragment of its pathway.

1. 2 5 diketo D gluconate transport via proton symport reversible periplasm
   2,5-diketo-D-gluconate [compartment p] + H+ [compartment p] ⇌ 2,5-diketo-D-gluconate [cytosol] + H+ [cytosol]

2. 2 Acyl sn glycero 3 phosphoethanolamine n C160 transporter via facilitated diffusion periplasm
   2-Acyl-sn-glycero-3-phosphoethanolamine (n-C16:0) [compartment p] → 2-Acyl-sn-glycero-3-phosphoethanolamine (n-C16:0) [cytosol]
   Genes: PP_1700

3. 2 Acyl sn glycero 3 phosphoethanolamine n C161 transporter via facilitated diffusion periplasm
   2-Acyl-sn-glycero-3-phosphoethanolamine (n-C16:1) [compartment p] → 2-Acyl-sn-glycero-3-phosphoethanolamine (n-C16:1) [cytosol]
   Genes: PP_1700

4. 2 Acyl sn glycero 3 phosphoethanolamine n C180 transporter via facilitated diffusion periplasm
   2-Acyl-sn-glycero-3-phosphoethanolamine (n-C18:0) [compartment p] → 2-Acyl-sn-glycero-3-phosphoethanolamine (n-C18:0) [cytosol]
   Genes: PP_1700

5. 2 Acyl sn glycero 3 phosphoethanolamine n C181 transporter via facilitated diffusion periplasm
   2-Acyl-sn-glycero-3-phosphoethanolamine (n-C18:1) [compartment p] → 2-Acyl-sn-glycero-3-phosphoethanolamine (n-C18:1) [cytosol]
   Genes: PP_1700

6. 2 Acyl sn glycero 3 phosphoglycerol n C160 transporter via facilitated diffusion periplasm
   2-Acyl-sn-glycero-3-phosphoglycerol (n-C16:0) [compartment p] → 2-Acyl-sn-glycero-3-phosphoglycerol (n-C16:0) [cytosol]
   Genes: PP_1700

7. 2 Acyl sn glycero 3 phosphoglycerol n C161 transporter via facilitated diffusion periplasm
   2-Acyl-sn-glycero-3-phosphoglycerol (n-C16:1) [compartment p] → 2-Acyl-sn-glycero-3-phosphoglycerol (n-C16:1) [cytosol]
   Genes: PP_1700

8. 2 Acyl sn glycero 3 phosphoglycerol n C180 transporter via facilitated diffusion periplasm
   2-Acyl-sn-glycero-3-phosphoglycerol (n-C18:0) [compartment p] → 2-Acyl-sn-glycero-3-phosphoglycerol (n-C18:0) [cytosol]
   Genes: PP_1700

9. 2 Acyl sn glycero 3 phosphoglycerol n C181 transporter via facilitated diffusion periplasm
   2-Acyl-sn-glycero-3-phosphoglycerol (n-C18:1) [compartment p] → 2-Acyl-sn-glycero-3-phosphoglycerol (n-C18:1) [cytosol]
   Genes: PP_1700

10. 2 ketogluconate transporter
   2-Dehydro-D-gluconate [compartment p] + H+ [compartment p] → 2-Dehydro-D-gluconate [cytosol] + H+ [cytosol]
   Genes: PP_3377

11. DHCINM transport via diffusion periplasm
   3,4-Dihydroxy-trans-cinnamate [compartment p] ⇌ 3,4-Dihydroxy-trans-cinnamate [cytosol]

12. 3 4 Dihydroxy L phenylalanine transport
   3,4-Dihydroxy-L-phenylalanine [compartment p] + H+ [compartment p] → 3,4-Dihydroxy-L-phenylalanine [cytosol] + H+ [cytosol]

13. HIsovalerate symport periplasm
   3-Methylbutanoic acid [compartment p] + H+ [compartment p] → 3-Methylbutanoic acid [cytosol] + H+ [cytosol]

14. 6 Hydroxy Nicotinic acid transport via proton symport periplasm
   6-Hydroxynicotinate [compartment p] + H+ [compartment p] ⇌ 6-Hydroxynicotinate [cytosol] + H+ [cytosol]
   Genes: PP_3940

15. 4 aminobutyrate transport in via proton symport periplasm
   4-Aminobutanoate [compartment p] + H+ [compartment p] → 4-Aminobutanoate [cytosol] + H+ [cytosol]
   Genes: PP_4106 or PP_2543 or PP_2911 or PP_4756

16. acetoacetate transport via proton symport periplasm
   Acetoacetate [compartment p] + H+ [compartment p] ⇌ Acetoacetate [cytosol] + H+ [cytosol]
   Genes: PP_3124

17. acetaldehyde reversible transport periplasm
   Acetaldehyde [compartment p] ⇌ Acetaldehyde [cytosol]

18. citrate transport via sodium symport periplasm
   Cis-Aconitate [compartment p] + Sodium [compartment p] → Cis-Aconitate [cytosol] + Sodium [cytosol]
   Genes: PP_1416 and PP_1417 and PP_1418

19. O Acetyl L serine export via facilitated transport
   O-Acetyl-L-serine [cytosol] → O-Acetyl-L-serine [compartment p]
   Genes: PP_2872

20. R acetoin transport via proton symport periplasm
   R Acetoin [compartment p] + H+ [compartment p] → R Acetoin [cytosol] + H+ [cytosol]

21. acetate reversible transport via proton symport periplasm
   Acetate [compartment p] + H+ [compartment p] ⇌ Acetate [cytosol] + H+ [cytosol]

22. NaAcetate symport periplasm
   Acetate [compartment p] + Sodium [compartment p] → Acetate [cytosol] + Sodium [cytosol]
   Genes: PP_1743

23. acetate transport in via proton symport
   Acetate [compartment p] + 2 H+ [compartment p] → Acetate [cytosol] + 2 H+ [cytosol]
   Genes: PP_1188

24. adenine transport via proton symport reversible periplasm
   Adenine [compartment p] + H+ [compartment p] ⇌ Adenine [cytosol] + H+ [cytosol]
   Genes: PP_4653

25. Adenosylcobalamin transport via ABC system periplasm
   Adenosylcobalamin [compartment p] + ATP [cytosol] + H2O [cytosol] → Adenosylcobalamin [cytosol] + ADP [cytosol] + H+ [cytosol] + Phosphate [cytosol]
   Genes: (PP_0524 and PP_4687 and PP_4688) or (PP_0524 and PP_2417 and PP_2416)

26. 2 aminoethylphosphonate ABC transport periplasm
   2-Aminoethylphosphonate [compartment p] + ATP [cytosol] + H2O [cytosol] → 2-Aminoethylphosphonate [cytosol] + ADP [cytosol] + H+ [cytosol] + Phosphate [cytosol]
   Genes: (PP_0825 and PP_0824 and PP_0826 and PP_0827) or (PP_5135 and PP_5137 and PP_5136)

27. copper transport in via permease no H
   Silver [compartment p] → Silver [cytosol]

28. 2 oxoglutarate reversible transport via symport periplasm
   2-Oxoglutarate [compartment p] + H+ [compartment p] ⇌ 2-Oxoglutarate [cytosol] + H+ [cytosol]
   Genes: PP_1400

29. D alanyl D alanine DalaDala transport via ABC system periplasm
   D-Alanyl-D-alanine [compartment p] + ATP [cytosol] + H2O [cytosol] → ADP [cytosol] + D-Alanyl-D-alanine [cytosol] + H+ [cytosol] + Phosphate [cytosol]
   Genes: (PP_0882 or PP_0884 or PP_0885) and PP_0881 and PP_0880 and PP_0879 and PP_0878

30. L alanine transport via ABC system periplasm
   L-Alanine [compartment p] + ATP [cytosol] + H2O [cytosol] → ADP [cytosol] + L-Alanine [cytosol] + H+ [cytosol] + Phosphate [cytosol]
   Genes: PP_1137 and PP_1138 and PP_1139 and PP_1140 and PP_1141

31. L alanine transport in via proton symport periplasm
   L-Alanine [compartment p] + H+ [compartment p] → L-Alanine [cytosol] + H+ [cytosol]
   Genes: PP_4840

32. L alanine transport in via sodium symport periplasm
   L-Alanine [compartment p] + Sodium [compartment p] → L-Alanine [cytosol] + Sodium [cytosol]
   Genes: PP_0496

33. allantoin transport in via proton symport periplasm
   Allantoin [compartment p] + H+ [compartment p] ⇌ Allantoin [cytosol] + H+ [cytosol]
   Genes: PP_4309

34. Ampicilin transport periplasm
   Ampicillin [compartment p] → Ampicillin [cytosol]

35. aerobactin transport via ABC system periplasm
   Aerobactin [compartment p] + ATP [cytosol] + H2O [cytosol] → ADP [cytosol] + Aerobactin [cytosol] + H+ [cytosol] + Phosphate [cytosol]
   Genes: (PP_2417 and PP_2416 and PP_2418) or ((PP_2593 or PP_2594) and PP_2592 and fatB [PP_2591])

36. L arginine transport via ABC system periplasm, EC 3.6.3.21
   L-Arginine [compartment p] + ATP [cytosol] + H2O [cytosol] → ADP [cytosol] + L-Arginine [cytosol] + H+ [cytosol] + Phosphate [cytosol]
   Genes: (PP_4483 and PP_4484 and PP_4485 and PP_4486) or (PP_1297 and PP_1299 and PP_1300 and PP_1298)

37. arginineornithine antiporter periplasm
   L-Arginine [compartment p] + Ornithine [cytosol] ⇌ L-Arginine [cytosol] + Ornithine [compartment p]
   Genes: PP_1002 or PP_1003

38. ornithine transport via ABC system periplasm, EC 3.6.3.21
   ATP [cytosol] + H2O [cytosol] + Ornithine [compartment p] → ADP [cytosol] + H+ [cytosol] + Ornithine [cytosol] + Phosphate [cytosol]
   Genes: (PP_4483 and PP_4484 and PP_4485 and PP_4486) or (PP_0280 and PP_0281 and PP_0282 and PP_0283)

39. L lysine transport in via proton symport periplasm
   L-Arginine [compartment p] + H+ [compartment p] → L-Arginine [cytosol] + H+ [cytosol]
   Genes: PP_3727

40. arsenate ireversible transport via symport periplasm
   Arsenate [compartment p] + H+ [compartment p] → Arsenate [cytosol] + H+ [cytosol]
   Genes: PP_1373 or PP_4103

41. L aspartate transport via ABC system periplasm, EC 3.6.3.21
   L-Aspartate [compartment p] + ATP [cytosol] + H2O [cytosol] → ADP [cytosol] + L-Aspartate [cytosol] + H+ [cytosol] + Phosphate [cytosol]
   Genes: (PP_1297 and PP_1299 and PP_1300 and PP_1298) or (PP_1071 and PP_1070 and PP_1068 and PP_1069)

42. L aspartate transport in via proton symport periplasm
   L-Aspartate [compartment p] + H+ [compartment p] → L-Aspartate [cytosol] + H+ [cytosol]
   Genes: PP_0137

43. beta alanine transport in via proton symport periplasm
   Beta-Alanine [compartment p] + H+ [compartment p] → Beta-Alanine [cytosol] + H+ [cytosol]
   Genes: PP_4840 or PP_0284

44. R 3 Hydroxybutanoate transport via H symport
   (R)-3-Hydroxybutanoate [compartment p] + H+ [compartment p] → (R)-3-Hydroxybutanoate [cytosol] + H+ [cytosol]
   Genes: PP_3074

45. R 3 Hydroxy acid transport diffusion C40 periplasm
   (R)-3-Hydroxybutanoate [compartment p] ⇌ (R)-3-Hydroxybutanoate [cytosol]

46. biliverdin transport via diffusion periplasm to cytoplasm
   Biliverdin cytosol [compartment p] ⇌ Biliverdin cytosol [cytosol]

47. butanediol pasive diffusion
   R R 2 3 Butanediol [compartment p] ⇌ R R 2 3 Butanediol [cytosol]

48. Biotin transport via proton symport periplasm
   Biotin [compartment p] + H+ [compartment p] → Biotin [cytosol] + H+ [cytosol]

49. butanesulfonate transport via ABC system periplasm
   ATP [cytosol] + Butanesulfonate [compartment p] + H2O [cytosol] → ADP [cytosol] + Butanesulfonate [cytosol] + H+ [cytosol] + Phosphate [cytosol]
   Genes: (PP_0237 and PP_0240 and PP_0239) or (PP_0233 and PP_0232 and PP_0231)

50. Benzoate proton symport periplasm
   Benzoate [compartment p] + H+ [compartment p] ⇌ Benzoate [cytosol] + H+ [cytosol]
   Genes: PP_3165

51. benzoate transport in via proton symport 2H
   Benzoate [compartment p] + 2 H+ [compartment p] → Benzoate [cytosol] + 2 H+ [cytosol]
   Genes: PP_1188

52. catechol transport via diffusion periplasm
   Catechol [compartment p] ⇌ Catechol [cytosol]

53. Cobinamide transport via ABC system uptake periplasm, EC 3.6.3.33
   ATP [cytosol] + Cobinamide [compartment p] + H2O [cytosol] → ADP [cytosol] + Cobinamide [cytosol] + H+ [cytosol] + Phosphate [cytosol]
   Genes: (PP_0524 and PP_4687 and PP_4688) or (PP_0524 and PP_2417 and PP_2416)

54. Cob 1 alamin transport via ABC system periplasm, EC 3.6.3.33
   ATP [cytosol] + Cob(I)alamin [compartment p] + H2O [cytosol] → ADP [cytosol] + Cob(I)alamin [cytosol] + H+ [cytosol] + Phosphate [cytosol]
   Genes: (PP_0524 and PP_4687 and PP_4688) or (PP_0524 and PP_2417 and PP_2416)

55. cadmium Cd2 transport out via proton antiport periplasm
   Cadmium [cytosol] + H+ [compartment p] + Potassium [compartment p] → Cadmium [compartment p] + H+ [cytosol] + Potassium [cytosol]
   Genes: PP_0026

56. L Cysteinylglycine Cys Gly transport via ABC system periplasm
   ATP [cytosol] + Cys Gly [compartment p] + H2O [cytosol] → ADP [cytosol] + Cys Gly [cytosol] + H+ [cytosol] + Phosphate [cytosol]
   Genes: (PP_0882 or PP_0884 or PP_0885) and PP_0881 and PP_0880 and PP_0879 and PP_0878

57. choline transport via ABC system periplasm
   ATP [cytosol] + Choline [compartment p] + H2O [cytosol] → ADP [cytosol] + Choline [cytosol] + H+ [cytosol] + Phosphate [cytosol]
   Genes: (PP_0868 and (PP_0869 or PP_0871) and PP_0870) or (PP_0294 and PP_0295 and PP_0296)

58. choline sodium cotransport
   Choline [compartment p] + Sodium [compartment p] → Choline [cytosol] + Sodium [cytosol]
   Genes: PP_5061 or PP_0229 or PP_3957 or PP_5374

59. Chorismate reversible transport via proton symport periplasm
   Chorismate [compartment p] + H+ [compartment p] ⇌ Chorismate [cytosol] + H+ [cytosol]

60. Cinnamic acid transport diffusion periplasm
   Trans-Cinnamate [cytosol] ⇌ Trans-Cinnamate [compartment p]

61. citrate transport via sodium symport periplasm
   Citrate [compartment p] + Sodium [compartment p] → Citrate [cytosol] + Sodium [cytosol]
   Genes: PP_1416 and PP_1417 and PP_1418

62. citrate transport in via proton symport
   Citrate [compartment p] + H+ [compartment p] ⇌ Citrate [cytosol] + H+ [cytosol]
   Genes: PP_2703 or PP_2057 or PP_0147

63. Chloramphenicol transport via diffusion periplasm to cytosol
   Chloramphenicol [compartment p] → Chloramphenicol [cytosol]

64. CO2 transporter via diffusion periplasm
   CO2 [compartment p] ⇌ CO2 [cytosol]
   Genes: PP_s0001

65. cobalt transport out via proton antiporter periplasm
   Co2+ [cytosol] + H+ [compartment p] + Potassium [compartment p] → Co2+ [compartment p] + H+ [cytosol] + Potassium [cytosol]
   Genes: PP_0026

66. conyferyl alcohol transport via diffusion periplasm
   Coniferol [compartment p] ⇌ Coniferol [cytosol]

67. Creatine transport via proton symport reversible periplasm
   Creatine cytosol [compartment p] + H+ [compartment p] ⇌ Creatine cytosol [cytosol] + H+ [cytosol]
   Genes: PP_3666

68. L carnitine transport via ABC system periplasm
   ATP [cytosol] + L-Carnitine [compartment p] + H2O [cytosol] → ADP [cytosol] + L-Carnitine [cytosol] + H+ [cytosol] + Phosphate [cytosol]
   Genes: (PP_0868 and (PP_0869 or PP_0871) and PP_0870) or (PP_0304 and PP_0294 and PP_0295)

69. chromite transport periplasm to cytoplasm
   Chromite [compartment p] → Chromite [cytosol]

70. Cretinine transport via proton symport reversible periplasm
   Creatinine [compartment p] + H+ [compartment p] ⇌ Creatinine [cytosol] + H+ [cytosol]

71. cytosine transport in via proton symport periplasm
   Cytosine [compartment p] + H+ [compartment p] → Cytosine [cytosol] + H+ [cytosol]
   Genes: codB [PP_3187]

72. Cyanate transport via proton symport periplasm
   Hydrogen cyanide [compartment p] + H+ [compartment p] → Hydrogen cyanide [cytosol] + H+ [cytosol]
   Genes: PP_3751 or PP_0970

73. D cysteine uptake via ABC system periplasm
   ATP [cytosol] + D-Cysteine [compartment p] + H2O [cytosol] → ADP [cytosol] + D-Cysteine [cytosol] + H+ [cytosol] + Phosphate [cytosol]

74. D alanine transport via ABC system periplasm
   D-Alanine [compartment p] + ATP [cytosol] + H2O [cytosol] → ADP [cytosol] + D-Alanine [cytosol] + H+ [cytosol] + Phosphate [cytosol]
   Genes: PP_4863 and PP_4864 and PP_4866 and PP_4867 and PP_4865

75. D alanine transport in via proton symport periplasm
   D-Alanine [compartment p] + H+ [compartment p] → D-Alanine [cytosol] + H+ [cytosol]
   Genes: PP_4840

76. M diaminopimelic acid ABC transport periplasm
   Meso-2,6-Diaminoheptanedioate [compartment p] + ATP [cytosol] + H2O [cytosol] → Meso-2,6-Diaminoheptanedioate [cytosol] + ADP [cytosol] + H+ [cytosol] + Phosphate [cytosol]

77. DOPA transport periplasm
   Dopamine [compartment p] ⇌ Dopamine [cytosol]

78. D phenylalanine reversible transport via proton symport periplasm
   H+ [compartment p] + D-phenylalanine [compartment p] ⇌ H+ [cytosol] + D-phenylalanine [cytosol]

79. D serine transport in via proton symport periplasm
   H+ [compartment p] + D-Serine [compartment p] → H+ [cytosol] + D-Serine [cytosol]
   Genes: PP_4840

80. D tyrosine reversible transport via proton symport periplasm
   H+ [compartment p] + D Tyrosine [compartment p] ⇌ H+ [cytosol] + D Tyrosine [cytosol]

81. D lactate transport via proton symport periplasm
   H+ [compartment p] + D-Lactate [compartment p] ⇌ H+ [cytosol] + D-Lactate [cytosol]
   Genes: PP_4735

82. ethanolamine transport in via proton symport
   Ethanolamine [compartment p] + H+ [compartment p] → Ethanolamine [cytosol] + H+ [cytosol]
   Genes: PP_0544

83. ethanesulfonate transport via ABC system periplasm
   ATP [cytosol] + Ethanesulfonate [compartment p] + H2O [cytosol] → ADP [cytosol] + Ethanesulfonate [cytosol] + H+ [cytosol] + Phosphate [cytosol]
   Genes: (PP_0233 and PP_0232 and PP_0231) or (PP_0237 and PP_0240 and PP_0239)

84. ethanol reversible transport via diffusion periplasm
   Ethanol [compartment p] ⇌ Ethanol [cytosol]
   Genes: PP_s0001

85. fatty acid CoA ligase pentanoate valerate transport via vectoral Co A coupling, EC 6.2.1.3
   ATP [cytosol] + Coenzyme A [cytosol] + H+ [compartment p] + Pentanoate [compartment p] → AMP [cytosol] + H+ [cytosol] + Diphosphate [cytosol] + Pentanoyl-CoA [cytosol]
   Genes: PP_2213 or PP_4549 or PP_4550

86. formaldehyde transport via diffusion periplasm
   Formaldehyde [compartment p] ⇌ Formaldehyde [cytosol]

87. Ferribactin ABC system cytoplasm to periplasm
   ATP [cytosol] + Ferribactin Pputida KT2440 specific [cytosol] + H2O [cytosol] → ADP [cytosol] + Ferribactin Pputida KT2440 specific [compartment p] + H+ [cytosol] + Phosphate [cytosol]
   Genes: PP_4216

88. enterochelin transport secretion
   Enterochelin [cytosol] + H+ [compartment p] → Enterochelin [compartment p] + H+ [cytosol]

89. ferulate transport via diffusion periplasm
   Ferulate [compartment p] ⇌ Ferulate [cytosol]

90. formate transport via proton symport uptake only periplasm
   Formate [compartment p] + H+ [compartment p] → Formate [cytosol] + H+ [cytosol]
   Genes: yfdC [PP_1156]

91. D fructose transport via PEPPyr PTS periplasm
   D-Fructose [compartment p] + Phosphoenolpyruvate [cytosol] → D-Fructose 1-phosphate [cytosol] + Pyruvate [cytosol]
   Genes: PP_0795 and PP_0793

92. pyruvate reversible transport via proton symport periplasm
   H+ [compartment p] + Pyruvate [compartment p] ⇌ H+ [cytosol] + Pyruvate [cytosol]

93. Fumarate transport via proton symport 2 H periplasm
   Fumarate [compartment p] + 2 H+ [compartment p] → Fumarate [cytosol] + 2 H+ [cytosol]
   Genes: PP_1188

94. sn glycerol 3 phosphoethanolamine transport via ABC system periplasm
   ATP [cytosol] + Sn-Glycero-3-phosphoethanolamine [compartment p] + H2O [cytosol] → ADP [cytosol] + Sn-Glycero-3-phosphoethanolamine [cytosol] + H+ [cytosol] + Phosphate [cytosol]

95. sn glycerol 3 phosphoglycerol transport via ABC system periplasm
   ATP [cytosol] + Glycerophosphoglycerol [compartment p] + H2O [cytosol] → ADP [cytosol] + Glycerophosphoglycerol [cytosol] + H+ [cytosol] + Phosphate [cytosol]

96. D galactarte transport via proton symport reversible periplasm
   D-Galactarate [compartment p] + H+ [compartment p] ⇌ D-Galactarate [cytosol] + H+ [cytosol]
   Genes: PP_3600 or PP_4758 or PP_1710

97. D galacturonate transport via proton symport reversible periplasm
   D-Galacturonate [compartment p] + H+ [compartment p] ⇌ D-Galacturonate [cytosol] + H+ [cytosol]
   Genes: PP_1167 and PP_1169 and PP_1168

98. GAproton symport transport
   Gallic acid [compartment p] + H+ [compartment p] → Gallic acid [cytosol] + H+ [cytosol]
   Genes: PP_2519 Closed in the default model.

99. Glycaldehyde transport via ABC system periplasm
   ATP [cytosol] + Glycolaldehyde [compartment p] + H2O [cytosol] → ADP [cytosol] + Glycolaldehyde [cytosol] + H+ [cytosol] + Phosphate [cytosol]
   Genes: PP_2673 and PP_2676

100. D gluconate transport via proton symport reversible periplasm
   D-Gluconate [compartment p] + H+ [compartment p] ⇌ D-Gluconate [cytosol] + H+ [cytosol]
   Genes: gntT [PP_3417] or PP_0652

101. D glucarate transport via proton symport reversible periplasm
   D-Glucarate [compartment p] + H+ [compartment p] ⇌ D-Glucarate [cytosol] + H+ [cytosol]
   Genes: PP_3600 or PP_4758 or PP_1710

102. D glucuronate transport via proton symport reversible periplasm
   D-Glucuronate [compartment p] + H+ [compartment p] ⇌ D-Glucuronate [cytosol] + H+ [cytosol]
   Genes: PP_1167 and PP_1169 and PP_1168

103. D glucose transport via ABC system periplasm, EC 3.6.3.17
   ATP [cytosol] + D-Glucose [compartment p] + H2O [cytosol] → ADP [cytosol] + D-Glucose [cytosol] + H+ [cytosol] + Phosphate [cytosol]
   Genes: PP_1015 and PP_1016 and PP_1017 and PP_1018

104. Glutarate reversible transport via symport periplasm
   Glutarate [compartment p] + H+ [compartment p] ⇌ Glutarate [cytosol] + H+ [cytosol]
   Genes: PP_1400

105. L glutamate transport via ABC system periplasm, EC 3.6.3.21
   ATP [cytosol] + L-Glutamate [compartment p] + H2O [cytosol] → ADP [cytosol] + L-Glutamate [cytosol] + H+ [cytosol] + Phosphate [cytosol]
   Genes: (PP_1297 and PP_1299 and PP_1300 and PP_1298) or (PP_1071 and PP_1070 and PP_1068 and PP_1069)

106. L glutamate transport via proton symport reversible periplasm
   L-Glutamate [compartment p] + H+ [compartment p] → L-Glutamate [cytosol] + H+ [cytosol]
   Genes: PP_0137

107. Naglutamate symport periplasm
   L-Glutamate [compartment p] + Sodium [compartment p] → L-Glutamate [cytosol] + Sodium [cytosol]
   Genes: gltS [PP_0996]

108. Glyceraldehyde facilitated diffusion periplasm
   D-Glyceraldehyde [compartment p] ⇌ D-Glyceraldehyde [cytosol]
   Genes: PP_1076

109. Glycine betaine transport via ABC system periplasm
   ATP [cytosol] + Glycine betaine [compartment p] + H2O [cytosol] → ADP [cytosol] + Glycine betaine [cytosol] + H+ [cytosol] + Phosphate [cytosol]
   Genes: (PP_0868 and (PP_0869 or PP_0871) and PP_0870) or (PP_0294 and PP_0295 and PP_0296) or (PP_1741 and PP_0294 and PP_0295)

110. Glycine betaine transport via proton symport periplasm
   Glycine betaine [compartment p] + H+ [compartment p] → Glycine betaine [cytosol] + H+ [cytosol]
   Genes: PP_2914

111. Betaine transport sodium symport
   Glycine betaine [compartment p] + Sodium [compartment p] → Glycine betaine [cytosol] + Sodium [cytosol]
   Genes: PP_0229 or PP_5061 or PP_3957 or PP_5374

112. D glycerate transport via proton symport reversible periplasm
   (R)-Glycerate [compartment p] + H+ [compartment p] ⇌ (R)-Glycerate [cytosol] + H+ [cytosol]
   Genes: PP_3600

113. glycolate transport via proton symport reversible periplasm
   Glycolate [compartment p] + H+ [compartment p] ⇌ Glycolate [cytosol] + H+ [cytosol]
   Genes: PP_4735

114. glycolate transport via sodium symport periplasm
   Glycolate [compartment p] + Sodium [compartment p] → Glycolate [cytosol] + Sodium [cytosol]
   Genes: PP_1743

115. glycerol transport via channel periplasm
   Glycerol [cytosol] ⇌ Glycerol [compartment p]
   Genes: PP_1076

116. glycine transport in via proton symport periplasm
   Glycine [compartment p] + H+ [compartment p] → Glycine [cytosol] + H+ [cytosol]
   Genes: PP_4840

117. glycine transport in via sodium symport periplasm
   Glycine [compartment p] + Sodium [compartment p] → Glycine [cytosol] + Sodium [cytosol]
   Genes: PP_0496

118. glutathione export via ABC system cytoplasm to periplasm
   ATP [cytosol] + Reduced glutathione [cytosol] + H2O [cytosol] → ADP [cytosol] + Reduced glutathione [compartment p] + H+ [cytosol] + Phosphate [cytosol]

119. guanine transport in via proton symport periplasm
   Guanine [compartment p] + H+ [compartment p] → Guanine [cytosol] + H+ [cytosol]
   Genes: PP_4290 or PP_4284

120. H2O transport via diffusion periplasm
   H2O [compartment p] ⇌ H2O [cytosol]
   Genes: PP_4282 or PP_s0001

121. h2s transport periplasm
   Hydrogen sulfide [cytosol] → Hydrogen sulfide [compartment p]

122. S 3 Hydroxyacetylthio acid transport diffusion C40 periplasm
   3 Hydroxy 4 acetylthiobutanoic acid [compartment p] ⇌ 3 Hydroxy 4 acetylthiobutanoic acid [cytosol]

123. mercury Hg2 transport via diffusion periplasm to cytoplasm
   Mercury charged 2 [compartment p] → Mercury charged 2 [cytosol]

124. Homogentisate transport in via proton symport periplam
   H+ [compartment p] + Homogentisate [compartment p] → H+ [cytosol] + Homogentisate [cytosol]

125. L histidine transport via ABC system periplasm, EC 3.6.3.21
   ATP [cytosol] + H2O [cytosol] + L-Histidine [compartment p] → ADP [cytosol] + H+ [cytosol] + L-Histidine [cytosol] + Phosphate [cytosol]
   Genes: PP_1297 and PP_1299 and PP_1300 and PP_1298

126. L histidine reversible transport via proton symport periplasm
   H+ [compartment p] + L-Histidine [compartment p] ⇌ H+ [cytosol] + L-Histidine [cytosol]
   Genes: PP_0927 or PP_4492

127. hypoxanthine transport in via proton symport periplasm
   H+ [compartment p] + Hypoxanthine [compartment p] → H+ [cytosol] + Hypoxanthine [cytosol]
   Genes: PP_4284

128. citrate transport via sodium symport periplasm
   Isocitrate [compartment p] + Sodium [compartment p] → Isocitrate [cytosol] + Sodium [cytosol]
   Genes: PP_1416 and PP_1417 and PP_1418

129. isocitrate transport in via proton symport
   H+ [compartment p] + Isocitrate [compartment p] ⇌ H+ [cytosol] + Isocitrate [cytosol]
   Genes: PP_2057 or PP_0147 or PP_2703

130. L isoleucine transport via ABC system periplasm
   ATP [cytosol] + H2O [cytosol] + L-Isoleucine [compartment p] → ADP [cytosol] + H+ [cytosol] + L-Isoleucine [cytosol] + Phosphate [cytosol]
   Genes: (PP_1137 and PP_1138 and PP_1139 and PP_1140 and PP_1141) or (PP_4863 and PP_4864 and PP_4866 and PP_4867 and PP_4865) or (PP_1297 and PP_1299 and PP_1300 and PP_1298)

131. L isoleucine reversible transport via proton symport periplasm
   H+ [compartment p] + L-Isoleucine [compartment p] ⇌ H+ [cytosol] + L-Isoleucine [cytosol]
   Genes: PP_4184

132. Indole transport diffusion irreversible
   Indole [compartment p] → Indole [cytosol]

133. isethionate transport via ABC system periplasm
   ATP [cytosol] + H2O [cytosol] + Isethionic acid [compartment p] → ADP [cytosol] + H+ [cytosol] + Isethionic acid [cytosol] + Phosphate [cytosol]
   Genes: (PP_0237 and PP_0240 and PP_0239) or (PP_0233 and PP_0232 and PP_0231)

134. Lactose transport via proton aniport periplasm
   H+ [compartment p] + Lactose [cytosol] → H+ [cytosol] + Lactose [compartment p]
   Genes: PP_2428

135. L leucine transport via ABC system periplasm
   ATP [cytosol] + H2O [cytosol] + L-Leucine [compartment p] → ADP [cytosol] + H+ [cytosol] + L-Leucine [cytosol] + Phosphate [cytosol]
   Genes: (PP_1137 and PP_1138 and PP_1139 and PP_1140 and PP_1141) or (PP_1297 and PP_1299 and PP_1300 and PP_1298) or (PP_4863 and PP_4864 and PP_4866 and PP_4867 and PP_4865)

136. L leucine reversible transport via proton symport periplasm
   H+ [compartment p] + L-Leucine [compartment p] ⇌ H+ [cytosol] + L-Leucine [cytosol]
   Genes: PP_4184

137. L lysine transport via ABC system periplasm, EC 3.6.3.21
   ATP [cytosol] + H2O [cytosol] + L-Lysine [compartment p] → ADP [cytosol] + H+ [cytosol] + L-Lysine [cytosol] + Phosphate [cytosol]
   Genes: (PP_4483 and PP_4484 and PP_4485 and PP_4486) or (PP_0280 and PP_0281 and PP_0282 and PP_0283) or (PP_3593 and PP_3594 and PP_3595 and PP_3597)

138. L lactate reversible transport via proton symport periplasm
   H+ [compartment p] + L-Lactate [compartment p] ⇌ H+ [cytosol] + L-Lactate [cytosol]
   Genes: PP_4735

139. D Malate transport via proton symport 2 H periplasm
   2 H+ [compartment p] + D-Malate [compartment p] → 2 H+ [cytosol] + D-Malate [cytosol]

140. Malate transport via proton symport 2 H periplasm
   2 H+ [compartment p] + L-Malate [compartment p] → 2 H+ [cytosol] + L-Malate [cytosol]
   Genes: PP_1188 or PP_2056 or PP_2255

141. cytosine transport in via proton symport periplasm
   5-Methylcytosine [compartment p] + H+ [compartment p] → 5-Methylcytosine [cytosol] + H+ [cytosol]
   Genes: codB [PP_3187]

142. melibiose transport in via antiport periplasm
   H+ [compartment p] + Melibiose [cytosol] → H+ [cytosol] + Melibiose [compartment p]
   Genes: PP_2428

143. Methanol reversible transport via diffusion periplasm
   Methanol [compartment p] ⇌ Methanol [cytosol]
   Genes: PP_s0001

144. D methionine transport via ABC system periplasm
   ATP [cytosol] + H2O [cytosol] + D-Methionine [compartment p] → ADP [cytosol] + H+ [cytosol] + D-Methionine [cytosol] + Phosphate [cytosol]
   Genes: (PP_0113 and PP_0114 and PP_0112) or (PP_0219 and PP_0220 and PP_0221)

145. L methionine transport via ABC system periplasm
   ATP [cytosol] + H2O [cytosol] + L-Methionine [compartment p] → ADP [cytosol] + H+ [cytosol] + L-Methionine [cytosol] + Phosphate [cytosol]
   Genes: (PP_1297 and PP_1299 and PP_1300 and PP_1298) or (PP_0113 and PP_0114 and PP_0112) or (PP_0219 and PP_0220 and PP_0221) Closed in the default model.

146. S methylmethionine permease periplasm
   H+ [compartment p] + S-Methyl-L-methionine [compartment p] → H+ [cytosol] + S-Methyl-L-methionine [cytosol]
   Genes: PP_0660

147. methanesulfonate transport via ABC system periplasm
   ATP [cytosol] + H2O [cytosol] + Methanesulfonate [compartment p] → ADP [cytosol] + H+ [cytosol] + Methanesulfonate [cytosol] + Phosphate [cytosol]
   Genes: (PP_0233 and PP_0232 and PP_0231) or (PP_0237 and PP_0240 and PP_0239)

148. passive diffusion
   M-Xylene [compartment p] ⇌ M-Xylene [cytosol]

149. Nicotinic acid transport via proton symport periplasm
   H+ [compartment p] + Nicotinate [compartment p] ⇌ H+ [cytosol] + Nicotinate [cytosol]
   Genes: PP_3940

150. ammonia transport out via proton antiport
   H+ [compartment p] + Ammonium [cytosol] → H+ [cytosol] + Ammonium [compartment p]
   Genes: PP_5066

151. nickel transport out via antiport periplasm
   H+ [compartment p] + Potassium [compartment p] + Nickel [cytosol] → H+ [cytosol] + Potassium [cytosol] + Nickel [compartment p]
   Genes: PP_0026

152. nitrate transport in via proton symport periplasm
   H+ [compartment p] + Nitrate [compartment p] → H+ [cytosol] + Nitrate [cytosol]
   Genes: PP_2092

153. NO3 transport via ABC system periplasm, EC 3.6.3.26
   ATP [cytosol] + H2O [cytosol] + Nitrate [compartment p] → ADP [cytosol] + H+ [cytosol] + Nitrate [cytosol] + Phosphate [cytosol]
   Genes: (PP_0207 and PP_0209 and PP_0208) or (PP_3636 and PP_3637 and PP_3635)

154. oxaloacetate transport periplasm
   2 H+ [compartment p] + Oxaloacetate [compartment p] → 2 H+ [cytosol] + Oxaloacetate [cytosol]
   Genes: PP_1188

155. Orotate transport via proton symport 2 H periplasm
   2 H+ [compartment p] + Orotate [compartment p] → 2 H+ [cytosol] + Orotate [cytosol]
   Genes: PP_2056 or PP_2255